One subsystem of output_orthofinder_from_CFT073 (PaulineGHG/aucomana), a genome-scale metabolic model of an organism or community that the file does not name: 6 reactions and 4 genes.

1. Nucleoside diphosphate kinase
   GDP + ATP => ADP + GTP  (cytosol)
   Genes: UTI89_C2840

2. GTP pyrophosphokinase
   ATP + GDP => AMP + ppGpp + H+  (cytosol)
   Genes: UTI89_C3154

3. Guanosine-3',5'-bis(Diphosphate) 3'-pyrophosphohydrolase
   ppGpp + H2O => diphosphate + GDP  (cytosol)
   Genes: UTI89_C4195

4. GTP pyrophosphokinase
   ATP + GTP => pppGpp + AMP + H+  (cytosol)
   Genes: UTI89_C3154

5. Guanosine-5'-triphosphate,3'-diphosphate pyrophosphatase
   H2O + pppGpp => ppGpp + H+ + phosphate  (cytosol)
   Genes: UTI89_C4333

6. Guanosine-3',5'-bis(Diphosphate) 3'-pyrophosphohydrolase
   pppGpp + H2O => GTP + diphosphate  (cytosol)
   Genes: UTI89_C4195

Genes: UTI89_C2840, UTI89_C3154, UTI89_C4195, UTI89_C4333

Subsystem: ppGpp biosynthesis